Biosynthesis of cofactors - Streptomyces huasconensis (part 2 of 2)
KEGG pathway shk01240
Organism: Streptomyces huasconensis (Prokaryotes > Bacteria > Actinomycetota > Streptomyces)
Genes are placed on KEGG's reference pathway by orthology. The organism may not use every step.

## De novo pyrimidine biosynthesis, glutamine (+ PRPP) => UMP (module M00051, partly present)
4) (S)-Dihydroorotate => Orotate. (S)-Dihydroorotate + Quinone <=> Orotate + Hydroquinone (R01868, EC 1.3.5.2). Catalysed by dihydroorotate dehydrogenase: J2N69_05435.
5) Orotate + 5-Phospho-alpha-D-ribose 1-diphosphate => Orotidine 5'-phosphate. Orotidine 5'-phosphate + Diphosphate <=> Orotate + 5-Phospho-alpha-D-ribose 1-diphosphate (R01870, EC 2.4.2.10). Catalysed by orotate phosphoribosyltransferase: pyrE (J2N69_19580).
6) Orotidine 5'-phosphate => UMP. Orotidine 5'-phosphate <=> UMP + CO2 (R00965, EC 4.1.1.23). Catalysed by orotidine-5'-phosphate decarboxylase: pyrF (J2N69_05430).

## Pimeloyl-ACP biosynthesis, BioC-BioH pathway, malonyl-ACP => pimeloyl-ACP (module M00572, partly present)
1) Malonyl-[acyl-carrier protein] => Malonyl-[acp] methyl ester. Reaction R09543. No gene is listed for this step.
2) Malonyl-[acp] methyl ester => 3-Ketoglutaryl-[acp] methyl ester. Malonyl-[acp] methyl ester + Malonyl-[acyl-carrier protein] <=> 3-Ketoglutaryl-[acp] methyl ester + CO2 + Acyl-carrier protein (R10115, EC 2.3.1.179). Catalysed by 3-oxoacyl-[acyl-carrier-protein] synthase II: J2N69_00815, fabF (J2N69_10590), J2N69_15090, J2N69_15100, J2N69_20390, J2N69_20430.
3) 3-Ketoglutaryl-[acp] methyl ester => 3-Hydroxyglutaryl-[acp] methyl ester. 3-Ketoglutaryl-[acp] methyl ester + NADPH + H+ <=> 3-Hydroxyglutaryl-[acp] methyl ester + NADP+ (R10116, EC 1.1.1.100). Catalysed by 3-oxoacyl-[acyl-carrier protein] reductase: J2N69_00450, fabG (J2N69_04710), fabG (J2N69_07405), J2N69_07555, fabG (J2N69_15150), J2N69_20415, J2N69_20470, J2N69_27505, J2N69_28375, J2N69_28435, J2N69_30775, J2N69_32345.
4) 3-Hydroxyglutaryl-[acp] methyl ester => Enoylglutaryl-[acp] methyl ester. 3-Hydroxyglutaryl-[acp] methyl ester <=> Enoylglutaryl-[acp] methyl ester + H2O (R10117, EC 4.2.1.59). Catalysed by 3-hydroxyacyl-[acyl-carrier-protein] dehydratase: J2N69_15140, J2N69_15145.
5) Enoylglutaryl-[acp] methyl ester => Glutaryl-[acp] methyl ester. Reaction R10118. No gene is listed for this step.
6) Glutaryl-[acp] methyl ester => 3-Ketopimeloyl-[acp] methyl ester. Glutaryl-[acp] methyl ester + Malonyl-[acyl-carrier protein] <=> 3-Ketopimeloyl-[acp] methyl ester + CO2 + Acyl-carrier protein (R10119, EC 2.3.1.179). Catalysed by 3-oxoacyl-[acyl-carrier-protein] synthase II: J2N69_00815, fabF, J2N69_15090, J2N69_15100, J2N69_20390, J2N69_20430.
7) 3-Ketopimeloyl-[acp] methyl ester => 3-Hydroxypimeloyl-[acp] methyl ester. 3-Ketopimeloyl-[acp] methyl ester + NADPH + H+ <=> 3-Hydroxypimeloyl-[acp] methyl ester + NADP+ (R10120, EC 1.1.1.100). Catalysed by 3-oxoacyl-[acyl-carrier protein] reductase: J2N69_00450, fabG, J2N69_07555, J2N69_20415, J2N69_20470, J2N69_27505, J2N69_28375, J2N69_28435, J2N69_30775, J2N69_32345.
8) 3-Hydroxypimeloyl-[acp] methyl ester => Enoylpimeloyl-[acp] methyl ester. 3-Hydroxypimeloyl-[acp] methyl ester <=> Enoylpimeloyl-[acp] methyl ester + H2O (R10121, EC 4.2.1.59). Catalysed by 3-hydroxyacyl-[acyl-carrier-protein] dehydratase: J2N69_15140, J2N69_15145.
9) Enoylpimeloyl-[acp] methyl ester => Pimeloyl-[acyl-carrier protein] methyl ester. Reaction R10122. No gene is listed for this step.
10) Pimeloyl-[acyl-carrier protein] methyl ester => Pimeloyl-[acyl-carrier protein]. Reaction R09725. No gene is listed for this step.

## NAD biosynthesis, tryptophan => quinolinate => NAD (module M00912, partly present)
1) L-Tryptophan => L-Formylkynurenine. L-Tryptophan + Oxygen <=> L-Formylkynurenine (R00678, EC 1.13.11.11). Catalysed by tryptophan 2,3-dioxygenase: J2N69_19605.
2) L-Formylkynurenine => L-Kynurenine. Reaction R01959. No gene is listed for this step.
3) L-Kynurenine => 3-Hydroxy-L-kynurenine. Reaction R01960. No gene is listed for this step.
4) 3-Hydroxy-L-kynurenine => 3-Hydroxyanthranilate. 3-Hydroxy-L-kynurenine + H2O <=> 3-Hydroxyanthranilate + L-Alanine (R02668, EC 3.7.1.3). Catalysed by kynureninase: kynU (J2N69_19610).
5) 3-Hydroxyanthranilate => 2-Amino-3-carboxymuconate semialdehyde. Reaction R02665. No gene is listed for this step.
6) 2-Amino-3-carboxymuconate semialdehyde => Quinolinate. Quinolinate + H2O <=> 2-Amino-3-carboxymuconate semialdehyde (R04293). Non-enzymatic.
7) Quinolinate => Nicotinate D-ribonucleotide. Reaction R03348 (nadC), as in step 3 of module M00115.
8) Nicotinate D-ribonucleotide => Deamino-NAD+. Reaction R03005 (nadD), as in step 4 of module M00115.
9) Deamino-NAD+ => NAD+. Reaction R00189 (nadE), as in step 5 of module M00115. Alternatively: Reaction R00257 (J2N69_09765), as in step 5 of module M00115.

## Thiamine biosynthesis, prokaryotes, AIR (+ DXP/glycine) => TMP/TPP (module M00895, partly present)
1) Sulfur-carrier protein => Adenylyl-[sulfur-carrier protein]. Reaction R07459. No gene is listed for this step.
2) Adenylyl-[sulfur-carrier protein] => Thiocarboxy-[sulfur-carrier protein]. Reaction R07461. No gene is listed for this step.
3) New starting compound: Glycine => Iminoglycine. Glycine + Oxygen <=> Iminoglycine + Hydrogen peroxide (R07463, EC 1.4.3.19). Catalysed by glycine oxidase: thiO (J2N69_09050), thiO (J2N69_31090).
4) 1-Deoxy-D-xylulose 5-phosphate + Iminoglycine + Thiocarboxy-[sulfur-carrier protein] => 2-[(2R,5Z)-2-Carboxy-4-methylthiazol-5(2H)-ylidene]ethyl phosphate. 1-Deoxy-D-xylulose 5-phosphate + Iminoglycine + Thiocarboxy-[sulfur-carrier protein] <=> 2-[(2R,5Z)-2-Carboxy-4-methylthiazol-5(2H)-ylidene]ethyl phosphate + Sulfur-carrier protein + 2 H2O (R10247, EC 2.8.1.10). Catalysed by thiazole synthase: J2N69_09060.
5) 2-[(2R,5Z)-2-Carboxy-4-methylthiazol-5(2H)-ylidene]ethyl phosphate => 2-(2-Carboxy-4-methylthiazol-5-yl)ethyl phosphate. Reaction R09977. No gene is listed for this step.
6) New starting compound: Aminoimidazole ribotide => 4-Amino-2-methyl-5-(phosphooxymethyl)pyrimidine. Aminoimidazole ribotide + S-Adenosyl-L-methionine <=> 4-Amino-2-methyl-5-(phosphooxymethyl)pyrimidine + 5'-Deoxyadenosine + L-Methionine + Formate + CO (R03472, EC 4.1.99.17). Catalysed by phosphomethylpyrimidine synthase: thiC (J2N69_18310).
7) 4-Amino-2-methyl-5-(phosphooxymethyl)pyrimidine => 4-Amino-5-hydroxymethyl-2-methylpyrimidine diphosphate. ATP + 4-Amino-2-methyl-5-(phosphooxymethyl)pyrimidine <=> ADP + 4-Amino-5-hydroxymethyl-2-methylpyrimidine diphosphate (R04509, EC 2.7.4.7). Catalysed by hydroxymethylpyrimidine/phosphomethylpyrimidine kinase: thiD (J2N69_26675).
8) 4-Amino-5-hydroxymethyl-2-methylpyrimidine diphosphate + 2-(2-Carboxy-4-methylthiazol-5-yl)ethyl phosphate => Thiamin monophosphate. 4-Amino-5-hydroxymethyl-2-methylpyrimidine diphosphate + 2-(2-Carboxy-4-methylthiazol-5-yl)ethyl phosphate <=> Thiamin monophosphate + Diphosphate + CO2 (R10712, EC 2.5.1.3). Catalysed by thiamine-phosphate pyrophosphorylase: thiE (J2N69_09035).
9) Thiamin monophosphate => Thiamin diphosphate. ATP + Thiamin monophosphate <=> ADP + Thiamin diphosphate (R00617, EC 2.7.4.16). Catalysed by thiamine-monophosphate kinase: J2N69_26670.

## Molybdenum cofactor biosynthesis, GTP => molybdenum cofactor (module M00880, partly present)
1) GTP => (8S)-3',8-Cyclo-7,8-dihydroguanosine 5'-triphosphate. GTP + S-Adenosyl-L-methionine + Reduced acceptor <=> (8S)-3',8-Cyclo-7,8-dihydroguanosine 5'-triphosphate + 5'-Deoxyadenosine + L-Methionine + Acceptor (R09394, EC 4.1.99.22). Catalysed by GTP 3',8-cyclase: moaA (J2N69_07465).
2) (8S)-3',8-Cyclo-7,8-dihydroguanosine 5'-triphosphate => Precursor Z. (8S)-3',8-Cyclo-7,8-dihydroguanosine 5'-triphosphate + H2O <=> Precursor Z + Diphosphate (R11372, EC 4.6.1.17). Catalysed by cyclic pyranopterin monophosphate synthase: moaC (J2N69_14880).
3) Precursor Z => Molybdopterin. Precursor Z + 2 Thiocarboxy-[sulfur-carrier protein] <=> Molybdopterin + 2 Sulfur-carrier protein (R09395, EC 2.8.1.12). Catalysed by molybdopterin synthase catalytic subunit: J2N69_24650.
4) Molybdopterin => Adenylated molybdopterin. Reaction R09726. No gene is listed for this step.
5) Adenylated molybdopterin => Molybdoenzyme molybdenum cofactor. Adenylated molybdopterin + Molybdate <=> Molybdoenzyme molybdenum cofactor + AMP + H2O (R09735, EC 2.10.1.1). Catalysed by molybdopterin molybdotransferase: J2N69_14885, J2N69_19165.

## C1-unit interconversion, prokaryotes (module M00140, partly present)
1) Tetrahydrofolate => 5,10-Methylenetetrahydrofolate. 5,10-Methylenetetrahydrofolate + Glycine + H2O <=> Tetrahydrofolate + L-Serine (R00945, EC 2.1.2.1). Catalysed by glycine hydroxymethyltransferase: J2N69_22720, J2N69_25435, J2N69_26035.
2) 5,10-Methylenetetrahydrofolate <=> 5,10-Methenyltetrahydrofolate. 5,10-Methylenetetrahydrofolate + NADP+ <=> 5,10-Methenyltetrahydrofolate + NADPH (R01220, EC 1.5.1.5). Catalysed by methylenetetrahydrofolate dehydrogenase (NADP+) / methenyltetrahydrofolate cyclohydrolase: J2N69_22570.
3) 5,10-Methenyltetrahydrofolate <=> 10-Formyltetrahydrofolate. 5,10-Methenyltetrahydrofolate + H2O <=> 10-Formyltetrahydrofolate + H+ (R01655, EC 3.5.4.9). Catalysed by methylenetetrahydrofolate dehydrogenase (NADP+) / methenyltetrahydrofolate cyclohydrolase: J2N69_22570.
4) 10-Formyltetrahydrofolate => Tetrahydrofolate. Reaction R00943. No gene is listed for this step.

## Further reactions
- Cobalt-sirohydrochlorin => Cobalt-factor III. Cobalt-sirohydrochlorin + S-Adenosyl-L-methionine <=> Cobalt-factor III + S-Adenosyl-L-homocysteine (R05808, EC 2.1.1.151). Catalysed by precorrin-2 C20-methyltransferase / precorrin-3B C17-methyltransferase: J2N69_28550.
- Cobalt-precorrin 4 => Cobalt-precorrin 5A. Cobalt-precorrin 4 + S-Adenosyl-L-methionine <=> Cobalt-precorrin 5A + S-Adenosyl-L-homocysteine (R05810, EC 2.1.1.271). Catalysed by precorrin-4/cobalt-precorrin-4 C11-methyltransferase: cobM.
- Cobalt-precorrin 5B => Cobalt-precorrin 6. Cobalt-precorrin 5B + S-Adenosyl-L-methionine <=> Cobalt-precorrin 6 + S-Adenosyl-L-homocysteine (R07773, EC 2.1.1.195). Catalysed by cobalt-precorrin-5B (C1)-methyltransferase: J2N69_28560.
- Cobalt-precorrin 6 => Cobalt-dihydro-precorrin 6. Cobalt-precorrin 6 + NADH + H+ <=> Cobalt-dihydro-precorrin 6 + NAD+ (R05812, EC 1.3.1.106). Catalysed by precorrin-6A/cobalt-precorrin-6A reductase: J2N69_28555.
- Cobalt-dihydro-precorrin 6 => Cobalt-precorrin 7. Cobalt-dihydro-precorrin 6 + S-Adenosyl-L-methionine <=> Cobalt-precorrin 7 + S-Adenosyl-L-homocysteine + CO2 (R07774, EC 2.1.1.196). Catalysed by precorrin-6B C5,15-methyltransferase / cobalt-precorrin-6B C5,C15-methyltransferase: cbiE.
- Cobalt-precorrin 7 => Cobalt-precorrin 8. Cobalt-precorrin 7 + S-Adenosyl-L-methionine <=> Cobalt-precorrin 8 + S-Adenosyl-L-homocysteine (R07775, EC 2.1.1.289). Catalysed by precorrin-6B C5,15-methyltransferase / cobalt-precorrin-6B C5,C15-methyltransferase: cbiE.
- Cobalt-precorrin 8 <=> Cobyrinate (R05814, EC 5.4.99.60). Catalysed by precorrin-8X/cobalt-precorrin-8 methylmutase: J2N69_28545.
- Cobyrinate => Cob(II)yrinate a,c diamide. Cobyrinate + 2 L-Glutamine + 2 ATP + 2 H2O <=> Cob(II)yrinate a,c diamide + 2 L-Glutamate + 2 ADP + 2 Orthophosphate (R05815, EC 6.3.5.11). Catalysed by cobyrinic acid a,c-diamide synthase: J2N69_07665.
- (1R,6R)-6-Hydroxy-2-succinylcyclohexa-2,4-diene-1-carboxylate => 2-Succinylbenzoate. 2-Succinylbenzoate + H2O <=> (1R,6R)-6-Hydroxy-2-succinylcyclohexa-2,4-diene-1-carboxylate (R04031, EC 4.2.1.113). Catalysed by o-succinylbenzoate synthase: menC (J2N69_34555).
- Demethylmenaquinol => Menaquinol. Demethylmenaquinol + S-Adenosyl-L-methionine <=> Menaquinol + S-Adenosyl-L-homocysteine (R09736, EC 2.1.1.163). Catalysed by demethylmenaquinone methyltransferase / 2-methoxy-6-polyprenyl-1,4-benzoquinol methylase: J2N69_21560.
- 4-Hydroxybenzoate + all-trans-Polyprenyl diphosphate => 4-Hydroxy-3-polyprenylbenzoate. all-trans-Polyprenyl diphosphate + 4-Hydroxybenzoate <=> 4-Hydroxy-3-polyprenylbenzoate + Diphosphate (R05000, EC 2.5.1.39). Catalysed by 4-hydroxybenzoate polyprenyltransferase: J2N69_21270.
- 4-Hydroxy-3-polyprenylbenzoate => 2-Polyprenylphenol. 2-Polyprenylphenol + CO2 <=> 4-Hydroxy-3-polyprenylbenzoate (R04985, EC 4.1.1.98). Catalysed by 4-hydroxy-3-polyprenylbenzoate decarboxylase: J2N69_21265; flavin prenyltransferase: J2N69_21275.
- 2-Methoxy-6-all-trans-polyprenyl-1,4-benzoquinol => 5-Methoxy-2-methyl-3-(all-trans-polyprenyl)benzene-1,4-diol. S-Adenosyl-L-methionine + 2-Methoxy-6-all-trans-polyprenyl-1,4-benzoquinol <=> S-Adenosyl-L-homocysteine + 5-Methoxy-2-methyl-3-(all-trans-polyprenyl)benzene-1,4-diol (R09737, EC 2.1.1.201). Catalysed by demethylmenaquinone methyltransferase / 2-methoxy-6-polyprenyl-1,4-benzoquinol methylase: J2N69_21560.
- D-Fructose 6-phosphate => D-Mannose 6-phosphate. D-Mannose 6-phosphate <=> D-Fructose 6-phosphate (R00772, EC 5.3.1.8). Catalysed by mannose-6-phosphate isomerase: manA (J2N69_14010).
- D-Mannose 1-phosphate => GDP-mannose. GTP + D-Mannose 1-phosphate <=> Diphosphate + GDP-mannose (R00885, EC 2.7.7.13). Catalysed by mannose-1-phosphate guanylyltransferase: J2N69_14080.
- 7,8-Dihydroneopterin => 6-(Hydroxymethyl)-7,8-dihydropterin. 7,8-Dihydroneopterin <=> Glycolaldehyde + 6-(Hydroxymethyl)-7,8-dihydropterin (R03504, EC 4.1.2.25). Catalysed by 7,8-dihydroneopterin aldolase/epimerase/oxygenase: folB (J2N69_20715).
- 6-(Hydroxymethyl)-7,8-dihydropterin => Dihydropteroate. 6-(Hydroxymethyl)-7,8-dihydropterin + 4-Aminobenzoate <=> Dihydropteroate + H2O (R03066, EC 2.5.1.15). Catalysed by dihydropteroate synthase: folP (J2N69_20725), folP (J2N69_24315).
- 6-Hydroxymethyl-7,8-dihydropterin diphosphate => Dihydropteroate. 6-Hydroxymethyl-7,8-dihydropterin diphosphate + 4-Aminobenzoate <=> Diphosphate + Dihydropteroate (R03067, EC 2.5.1.15). Catalysed by dihydropteroate synthase: folP.
- Dihydropteroate => Dihydrofolate. ATP + Dihydropteroate + L-Glutamate <=> ADP + Orthophosphate + Dihydrofolate (R02237, EC 6.3.2.12, 6.3.2.17). Catalysed by dihydrofolate synthase / folylpolyglutamate synthase: J2N69_11875.
- D-Glucose 1-phosphate => UDP-glucose. UTP + D-Glucose 1-phosphate <=> Diphosphate + UDP-glucose (R00289, EC 2.7.7.9). Catalysed by UTP--glucose-1-phosphate uridylyltransferase: galU (J2N69_14890).
- UDP-glucose => UDP-glucuronate. UDP-glucose + H2O + 2 NAD+ <=> UDP-glucuronate + 2 NADH + 2 H+ (R00286, EC 1.1.1.22). Catalysed by UDPglucose 6-dehydrogenase: J2N69_14150, J2N69_14495.
- L-Gulonate => L-Gulono-1,4-lactone. L-Gulono-1,4-lactone + H2O <=> L-Gulonate (R02933, EC 3.1.1.17). Catalysed by gluconolactonase: J2N69_32610.
- 2-Oxo-3-hydroxy-4-phosphobutanoate <=> O-Phospho-4-hydroxy-L-threonine. O-Phospho-4-hydroxy-L-threonine + 2-Oxoglutarate <=> 2-Oxo-3-hydroxy-4-phosphobutanoate + L-Glutamate (R05085, EC 2.6.1.52). Catalysed by phosphoserine aminotransferase: serC (J2N69_15880).
- Pyridoxine phosphate => Pyridoxal phosphate. Pyridoxine phosphate + Oxygen <=> Hydrogen peroxide + Pyridoxal phosphate (R00278, EC 1.4.3.5). Catalysed by pyridoxamine 5'-phosphate oxidase: J2N69_15585, pdxH (J2N69_15790).
- (2S)-2-Phospholactate => (2S)-Lactyl-2-diphospho-5'-guanosine. (2S)-2-Phospholactate + GTP <=> (2S)-Lactyl-2-diphospho-5'-guanosine + Diphosphate (R09397, EC 2.7.7.68). Catalysed by 2-phospho-L-lactate/phosphoenolpyruvate guanylyltransferase: cofC (J2N69_26640).
- (2S)-Lactyl-2-diphospho-5'-guanosine + 7,8-Didemethyl-8-hydroxy-5-deazariboflavin => Coenzyme F420-0. 7,8-Didemethyl-8-hydroxy-5-deazariboflavin + (2S)-Lactyl-2-diphospho-5'-guanosine <=> Coenzyme F420-0 + GMP (R09398, EC 2.7.8.28). Catalysed by LPPG:FO 2-phospho-L-lactate transferase: cofD (J2N69_14065).
- D-Glyceraldehyde 3-phosphate => (5-Formylfuran-3-yl)methyl phosphate. (5-Formylfuran-3-yl)methyl phosphate + Orthophosphate + 2 H2O <=> 2 D-Glyceraldehyde 3-phosphate (R10935, EC 4.2.3.153). Catalysed by (5-formylfuran-3-yl)methyl phosphate synthase: J2N69_35590.
- 3-Aminopropanal => beta-Alanine. 3-Aminopropanal + NAD+ + H2O <=> beta-Alanine + NADH + H+ (R00904, EC 1.2.1.3). Catalysed by aldehyde dehydrogenase (NAD+): J2N69_02425, J2N69_06780, J2N69_10275, J2N69_20635, J2N69_23115.
- 8-Amino-7-(carboxyamino)nonanoate => Dethiobiotin. 8-Amino-7-(carboxyamino)nonanoate + ATP <=> Dethiobiotin + ADP + Orthophosphate (R12934, EC 6.3.3.3). Catalysed by dethiobiotin synthetase: bioD.
- L-Glutamate => gamma-L-Glutamyl-L-cysteine. ATP + L-Glutamate + L-Cysteine <=> ADP + Orthophosphate + gamma-L-Glutamyl-L-cysteine (R00894, EC 6.3.2.2). Catalysed by glutamate---cysteine ligase: egtA (J2N69_33985).
- D-Ribose 5-phosphate + D-Glyceraldehyde 3-phosphate + L-Glutamine => Pyridoxal phosphate. D-Ribose 5-phosphate + D-Glyceraldehyde 3-phosphate + L-Glutamine <=> Pyridoxal phosphate + L-Glutamate + 3 H2O + Orthophosphate (R10089, EC 4.3.3.6). Catalysed by pyridoxal 5'-phosphate synthase pdxS subunit: pdxS (J2N69_05645); pyridoxal 5'-phosphate synthase pdxT subunit: pdxT (J2N69_05640).
- 7,8-Dihydroneopterin 3'-triphosphate => 7,8-Dihydroneopterin. 7,8-Dihydroneopterin 3'-triphosphate + 3 H2O <=> 7,8-Dihydroneopterin + 3 Orthophosphate (R04620, EC 3.1.3.1). Catalysed by alkaline phosphatase D: J2N69_00595, J2N69_02170, J2N69_08835, J2N69_09965.
- Chorismate => 4-Amino-4-deoxychorismate. Chorismate + L-Glutamine <=> 4-Amino-4-deoxychorismate + L-Glutamate (R01716, EC 2.6.1.85). Catalysed by para-aminobenzoate synthetase component II: J2N69_19015, J2N69_31065; para-aminobenzoate synthetase component I: J2N69_05765.
- Phylloquinone => Phylloquinol. Phylloquinone + NADH + H+ <=> Phylloquinol + NAD+ (R03816, EC 1.6.5.2). Catalysed by NAD(P)H dehydrogenase (quinone): J2N69_31640; NAD(P)H dehydrogenase (quinone): J2N69_01610, J2N69_21740.
- Heme => Heme O. Heme + H2O + trans,trans-Farnesyl diphosphate <=> Heme O + Diphosphate (R07411, EC 2.5.1.141). Catalysed by heme o synthase: J2N69_08030.
- Heme O => Heme A. Heme O + H2O + 2 Acceptor <=> Heme A + 2 Reduced acceptor (R07412, EC 1.17.99.9). Catalysed by heme a synthase: J2N69_08015.
- GTP => 7,8-Dihydroneopterin 3'-triphosphate. GTP + H2O <=> 7,8-Dihydroneopterin 3'-triphosphate + Formate (R00424, EC 3.5.4.16). Catalysed by GTP cyclohydrolase IA: folE (J2N69_20695).
- 4-Methyl-5-(2-phosphooxyethyl)thiazole + 4-Amino-5-hydroxymethyl-2-methylpyrimidine diphosphate => Thiamin monophosphate. 4-Amino-5-hydroxymethyl-2-methylpyrimidine diphosphate + 4-Methyl-5-(2-phosphooxyethyl)thiazole <=> Diphosphate + Thiamin monophosphate (R03223, EC 2.5.1.3). Catalysed by thiamine-phosphate pyrophosphorylase: thiE.
- Menaquinone => Menaquinol. Menaquinone + H+ + NADH <=> Menaquinol + NAD+ (R02964, EC 1.6.5.2). Catalysed by NAD(P)H dehydrogenase (quinone): J2N69_31640; NAD(P)H dehydrogenase (quinone): J2N69_01610, J2N69_21740.
- NAD+ => NADP+. ATP + NAD+ <=> ADP + NADP+ (R00104, EC 2.7.1.23). Catalysed by NAD+ kinase: J2N69_07220.
- Tetrahydrofolate <=> THF-L-glutamate. ATP + Tetrahydrofolate + L-Glutamate <=> ADP + Orthophosphate + THF-L-glutamate (R00942, EC 6.3.2.17). Catalysed by dihydrofolate synthase / folylpolyglutamate synthase: J2N69_11875.
- 4-Amino-5-hydroxymethyl-2-methylpyrimidine => 4-Amino-2-methyl-5-(phosphooxymethyl)pyrimidine. ATP + 4-Amino-5-hydroxymethyl-2-methylpyrimidine <=> ADP + 4-Amino-2-methyl-5-(phosphooxymethyl)pyrimidine (R03471, EC 2.7.1.49). Catalysed by hydroxymethylpyrimidine/phosphomethylpyrimidine kinase: thiD.
- Enzyme N6-(dihydrolipoyl)lysine <=> Enzyme N6-(lipoyl)lysine. Enzyme N6-(dihydrolipoyl)lysine + NAD+ <=> Enzyme N6-(lipoyl)lysine + NADH + H+ (R07618, EC 1.8.1.4). Catalysed by dihydrolipoyl dehydrogenase: lpdA (J2N69_01725), lpdA (J2N69_09405).
- L-Methionine => S-Adenosyl-L-methionine. Orthophosphate + Diphosphate + S-Adenosyl-L-methionine <=> ATP + L-Methionine + H2O (R00177, EC 2.5.1.6). Catalysed by S-adenosylmethionine synthetase: metK (J2N69_05405).
- Nicotinamide => Nicotinate. Nicotinamide + H2O <=> Nicotinate + Ammonia (R01268, EC 3.5.1.19). Catalysed by nicotinamidase/pyrazinamidase: J2N69_13335.
- Nicotinate => Nicotinate D-ribonucleotide. Nicotinate D-ribonucleotide + Diphosphate + ADP + Orthophosphate <=> Nicotinate + 5-Phospho-alpha-D-ribose 1-diphosphate + ATP + H2O + H+ (R01724, EC 6.3.4.21). Catalysed by nicotinate phosphoribosyltransferase: J2N69_13330.
- Cob(I)alamin => Cobamide coenzyme. ATP + Cob(I)alamin <=> Triphosphate + Cobamide coenzyme (R01492, EC 2.5.1.17). Catalysed by cob(I)alamin adenosyltransferase: J2N69_25515; cob(I)alamin adenosyltransferase: cobO.
- 3-(4-Hydroxyphenyl)pyruvate => Homogentisate. 3-(4-Hydroxyphenyl)pyruvate + Oxygen <=> Homogentisate + CO2 (R02521, EC 1.13.11.27). Catalysed by 4-hydroxyphenylpyruvate dioxygenase: hppD (J2N69_13395).
- L-Cysteine => [Enzyme]-S-sulfanylcysteine. [Enzyme]-cysteine + L-Cysteine <=> [Enzyme]-S-sulfanylcysteine + L-Alanine (R07460, EC 2.8.1.7). Catalysed by cysteine desulfurase: J2N69_09295, J2N69_26130.
- Octanoic acid => [Lipoyl-carrier protein E2]-N6-octanoyl-L-lysine. ATP + Octanoic acid + Lipoyl-carrier protein E2 <=> [Lipoyl-carrier protein E2]-N6-octanoyl-L-lysine + AMP + Diphosphate (R12429, EC 6.3.1.20). Catalysed by lipoate---protein ligase: J2N69_31175.
- THF-polyglutamate <=> THF-polyglutamate. ATP + THF-polyglutamate(n) + L-Glutamate <=> ADP + Orthophosphate + THF-polyglutamate(n+1) (R04241, EC 6.3.2.17). Catalysed by dihydrofolate synthase / folylpolyglutamate synthase: J2N69_11875.

## Other genes on the map
- folK (J2N69_20710): 2-amino-4-hydroxy-6-hydroxymethyldihydropteridine diphosphokinase [K00950; EC 2.7.6.3]

## Modules complete in this genome
- Riboflavin biosynthesis, plants and bacteria, GTP => riboflavin/FMN/FAD (M00125)
- Adenine ribonucleotide biosynthesis, IMP => ADP,ATP (M00049)
- Pyrimidine ribonucleotide biosynthesis, UMP => UDP/UTP,CDP/CTP (M00052)
- NAD biosynthesis, aspartate => quinolinate => NAD (M00115)
- Pantothenate biosynthesis, valine/L-aspartate => pantothenate (M00119)
- Coenzyme A biosynthesis, pantothenate => CoA (M00120)
- Cobalamin biosynthesis, cobyrinate a,c-diamide => cobalamin (M00122)
- Biotin biosynthesis, pimeloyl-ACP/CoA => biotin (M00123)
- Siroheme biosynthesis, glutamyl-tRNA => siroheme (M00846)
- Lipoic acid biosynthesis, plants and bacteria, octanoyl-ACP => dihydrolipoyl-E2/H (M00881)
- Heme biosynthesis, bacteria, glutamyl-tRNA => coproporphyrin III => heme (M00926)
- Pyridoxal phosphate biosynthesis, R5P + glyceraldehyde-3P + glutamine => pyridoxal-P (M00916)
- Menaquinone biosynthesis, futalosine pathway (M00930)
